ecModel_batch (SysBioChalmers/EnzymeConstrained_humanModels): Transport reactions (part 3 of 15)
Organism: Homo sapiens
3590 reactions and 330 genes.

- alanine [cytosol] + glycine [extracellular] + Na+ [extracellular] -> alanine [extracellular] + glycine [cytosol] + Na+ [cytosol]. HMR_5587, encoded by SLC7A6 or SLC7A5.
- alanine [extracellular] + Na+ [extracellular] + threonine [cytosol] -> alanine [cytosol] + Na+ [cytosol] + threonine [extracellular]. HMR_5614, encoded by SLC7A6 or SLC1A5 or SLC1A4.
- alanine [cytosol] + glutamine [extracellular] + Na+ [extracellular] -> alanine [extracellular] + glutamine [cytosol] + Na+ [cytosol]. HMR_5618, encoded by SLC7A6 or SLC1A5.
- alanine [extracellular] + homoserine [cytosol] + Na+ [extracellular] -> alanine [cytosol] + homoserine [extracellular] + Na+ [cytosol]. HMR_5615, encoded by SLC7A6 or SLC7A5.
- alanine [cytosol] + Na+ [extracellular] + serine [extracellular] -> alanine [extracellular] + Na+ [cytosol] + serine [cytosol]. HMR_5633, encoded by SLC7A6 or SLC1A5 or SLC1A4.
- alanine [extracellular] + isoleucine [cytosol] + Na+ [extracellular] -> alanine [cytosol] + isoleucine [extracellular] + Na+ [cytosol]. HMR_5616, encoded by SLC7A6 or SLC7A5.
- alanine [cytosol] + methionine [extracellular] + Na+ [extracellular] -> alanine [extracellular] + methionine [cytosol] + Na+ [cytosol]. HMR_5648, encoded by SLC7A6 or SLC7A5.
- alanine [extracellular] + lysine [cytosol] + Na+ [extracellular] -> alanine [cytosol] + lysine [extracellular] + Na+ [cytosol]. HMR_5832, encoded by SLC7A6.
- alanine [cytosol] + Na+ [extracellular] + tryptophan [extracellular] -> alanine [extracellular] + Na+ [cytosol] + tryptophan [cytosol]. HMR_5663, encoded by SLC7A6 or SLC7A5.
- alanine [extracellular] + arginine [cytosol] + Na+ [extracellular] -> alanine [cytosol] + arginine [extracellular] + Na+ [cytosol]. HMR_5833, encoded by SLC7A6.
- alanine [cytosol] + Na+ [extracellular] + phenylalanine [extracellular] -> alanine [extracellular] + Na+ [cytosol] + phenylalanine [cytosol]. HMR_5678, encoded by SLC7A6.
- alanine [extracellular] + Na+ [extracellular] + ornithine [cytosol] -> alanine [cytosol] + Na+ [cytosol] + ornithine [extracellular]. HMR_5834, encoded by SLC7A6.
- alanine [cytosol] + Na+ [extracellular] + tyrosine [extracellular] -> alanine [extracellular] + Na+ [cytosol] + tyrosine [cytosol]. HMR_5693, encoded by SLC7A6.
- alanine [extracellular] + histidine [cytosol] + Na+ [extracellular] -> alanine [cytosol] + histidine [extracellular] + Na+ [cytosol]. HMR_5835, encoded by SLC7A6.
- alanine [cytosol] + cysteine [extracellular] + Na+ [extracellular] -> alanine [extracellular] + cysteine [cytosol] + Na+ [cytosol]. HMR_5708, encoded by SLC7A6 or SLC1A5 or SLC1A4.
- alanine [extracellular] + citrulline [cytosol] + Na+ [extracellular] -> alanine [cytosol] + citrulline [extracellular] + Na+ [cytosol]. HMR_5836, encoded by SLC7A6.
- alanine [cytosol] + leucine [extracellular] + Na+ [extracellular] -> alanine [extracellular] + leucine [cytosol] + Na+ [cytosol]. HMR_5723, encoded by SLC7A6.
- alanine [extracellular] + H+ [extracellular] -> alanine [cytosol] + H+ [cytosol]. HMR_6372, encoded by SLC36A1 or SLC36A4.
- alanine [cytosol] + Na+ [extracellular] + proline [extracellular] -> alanine [extracellular] + Na+ [cytosol] + proline [cytosol]. HMR_5738, encoded by SLC7A6.
- alanine [extracellular] + chloride [extracellular] + 2 Na+ [extracellular] -> alanine [cytosol] + chloride [cytosol] + 2 Na+ [cytosol]. HMR_9591, encoded by SLC6A9 or SLC6A14.
- alanine [cytosol] + asparagine [extracellular] + Na+ [extracellular] -> alanine [extracellular] + asparagine [cytosol] + Na+ [cytosol]. HMR_5753, encoded by SLC7A6 or SLC1A5.
- alanine [extracellular] + H+ [cytosol] + Na+ [extracellular] -> alanine [cytosol] + H+ [extracellular] + Na+ [cytosol]. HMR 9605, encoded by SLC38A5.
- alanine [cytosol] + Na+ [extracellular] + valine [extracellular] -> alanine [extracellular] + Na+ [cytosol] + valine [cytosol]. HMR_5768, encoded by SLC7A6.
- alanine [extracellular] + arginine [cytosol] + H+ [extracellular] -> alanine [cytosol] + arginine [extracellular] + H+ [cytosol]. Transport of Alanine by Y+Lat1 Or Y+Lat2 with Symporter of H, encoded by (SLC7A6 and SLC3A2) or (SLC7A7 and SLC3A2).
- alanine [cytosol] + Na+ [extracellular] + threonine [extracellular] -> alanine [extracellular] + Na+ [cytosol] + threonine [cytosol]. HMR_5783, encoded by SLC7A6 or SLC1A5 or SLC1A4.
- alanine [extracellular] + Na+ [extracellular] + trans-4-hydroxy-L-proline [cytosol] -> alanine [cytosol] + Na+ [cytosol] + trans-4-hydroxy-L-proline [extracellular]. Transport of Hydroxy-Proline, encoded by SLC1A4.
- alanine [cytosol] + homoserine [extracellular] + Na+ [extracellular] -> alanine [extracellular] + homoserine [cytosol] + Na+ [cytosol]. HMR_5798, encoded by SLC7A6.
- alanine [extracellular] + glycine [cytosol] -> alanine [cytosol] + glycine [extracellular]. (reversible), encoded by SLC7A5 or SLC3A2.
- alanine [cytosol] + isoleucine [extracellular] + Na+ [extracellular] -> alanine [extracellular] + isoleucine [cytosol] + Na+ [cytosol]. HMR_5813, encoded by SLC7A6.
- alanine [extracellular] + glutamine [cytosol] -> alanine [cytosol] + glutamine [extracellular]. (reversible), encoded by SLC7A5 or SLC3A2.
- alanine [cytosol] + H+ [cytosol] -> alanine [lysosome] + H+ [lysosome]. L-Alanine Reversible Transport via Proton Symport, Lysosomal (reversible), encoded by SLC36A1.
- alanine [lysosome] -> alanine [cytosol]. HMR_5064, encoded by SLC36A1.
- 2 alanine [cytosol] + 4.4803e-06 prot_Q96KP4 [extracellular] -> H2O [cytosol] + D-Alanyl-D-Alanine [cytosol]. Hydrolysis of Alanylalanine (reversible) (No1), encoded by CNDP2.
- H2O [cytosol] + D-Alanyl-D-Alanine [cytosol] + 4.4803e-06 prot_Q96KP4 [extracellular] -> 2 alanine [cytosol]. Hydrolysis of Alanylalanine (No1), encoded by CNDP2.
- alanine [lysosome] + H+ [lysosome] -> alanine [cytosol] + H+ [cytosol]. L-Alanine Reversible Transport via Proton Symport, Lysosomal, encoded by SLC36A1.
- glutamine [extracellular] + Na+ [extracellular] -> glutamine [cytosol] + Na+ [cytosol]. HMR_5308, encoded by SLC6A15 or SLC1A5 or SLC38A1 or SLC38A2 or SLC6A14.
- glutamine [cytosol] -> glutamine [extracellular]. HMR_5078, encoded by (SLC7A8 and SLC3A2) or SLC7A5 or SLC36A1 or SLC7A1 or SLC43A1 or SLC7A7 or SLC43A2.
- glutamine [extracellular] + H+ [cytosol] + 2 Na+ [extracellular] -> glutamine [cytosol] + H+ [extracellular] + 2 Na+ [cytosol]. HMR_5310, encoded by SLC38A5.
- glutamine [cytosol] + glycine [extracellular] -> glutamine [extracellular] + glycine [cytosol]. HMR_5459, encoded by SLC7A5.
- cysteine [cytosol] + glutamine [extracellular] -> cysteine [extracellular] + glutamine [cytosol]. HMR_5492, encoded by SLC7A5 and SLC3A2.
- cysteine [extracellular] -> cysteine [cytosol]. HMR_5084, encoded by (SLC7A8 and SLC3A2) or SLC7A5 or SLC36A1 or SLC7A1 or SLC43A1 or SLC7A7 or SLC43A2.
- cysteine [cytosol] + glycine [extracellular] -> cysteine [extracellular] + glycine [cytosol]. HMR_5465, encoded by (SLC7A8 and SLC3A2) or SLC7A5.
- asparagine [cytosol] + cysteine [extracellular] -> asparagine [extracellular] + cysteine [cytosol]. HMR_5552, encoded by SLC7A5.
- asparagine [extracellular] -> asparagine [cytosol]. HMR_5088, encoded by (SLC7A8 and SLC3A2) or SLC7A5 or SLC36A1 or SLC7A1 or SLC43A1 or SLC7A7 or SLC43A2.
- asparagine [cytosol] + glycine [extracellular] -> asparagine [extracellular] + glycine [cytosol]. HMR_5468, encoded by SLC7A5.
- asparagine [extracellular] + Na+ [extracellular] -> asparagine [cytosol] + Na+ [cytosol]. HMR_5311, encoded by SLC6A15 or SLC38A1 or SLC38A2 or SLC6A14.
- asparagine [cytosol] + glutamine [extracellular] -> asparagine [extracellular] + glutamine [cytosol]. HMR_5495, encoded by SLC7A5.
- asparagine [extracellular] + H+ [cytosol] + 2 Na+ [extracellular] -> asparagine [cytosol] + H+ [extracellular] + 2 Na+ [cytosol]. HMR_5313, encoded by SLC38A5.
- asparagine [cytosol] + serine [extracellular] -> asparagine [extracellular] + serine [cytosol]. HMR_5507, encoded by SLC7A5.
- asparagine [extracellular] + glycine [cytosol] + Na+ [extracellular] -> asparagine [cytosol] + glycine [extracellular] + Na+ [cytosol]. HMR_5752, encoded by SLC7A6.
- asparagine [cytosol] + methionine [extracellular] -> asparagine [extracellular] + methionine [cytosol]. HMR_5518, encoded by SLC7A5.
- asparagine [extracellular] + glutamine [cytosol] + Na+ [extracellular] -> asparagine [cytosol] + glutamine [extracellular] + Na+ [cytosol]. HMR_5754, encoded by SLC7A6 or SLC1A5.
- asparagine [cytosol] + tryptophan [extracellular] -> asparagine [extracellular] + tryptophan [cytosol]. HMR_5528, encoded by SLC7A5.
- asparagine [extracellular] + Na+ [extracellular] + serine [cytosol] -> asparagine [cytosol] + Na+ [cytosol] + serine [extracellular]. HMR_5755, encoded by SLC7A6 or SLC1A5.
- asparagine [cytosol] + phenylalanine [extracellular] -> asparagine [extracellular] + phenylalanine [cytosol]. HMR_5537, encoded by SLC7A5.
- asparagine [extracellular] + methionine [cytosol] + Na+ [extracellular] -> asparagine [cytosol] + methionine [extracellular] + Na+ [cytosol]. HMR_5756, encoded by SLC7A6.
- asparagine [cytosol] + tyrosine [extracellular] -> asparagine [extracellular] + tyrosine [cytosol]. HMR_5545, encoded by SLC7A5.
- asparagine [extracellular] + Na+ [extracellular] + tryptophan [cytosol] -> asparagine [cytosol] + Na+ [cytosol] + tryptophan [extracellular]. HMR_5757, encoded by SLC7A6.
- asparagine [cytosol] + leucine [extracellular] -> asparagine [extracellular] + leucine [cytosol]. HMR_5558, encoded by SLC7A5.
- asparagine [extracellular] + Na+ [extracellular] + phenylalanine [cytosol] -> asparagine [cytosol] + Na+ [cytosol] + phenylalanine [extracellular]. HMR_5758, encoded by SLC7A6.
- asparagine [cytosol] + proline [extracellular] -> asparagine [extracellular] + proline [cytosol]. HMR_5563, encoded by SLC7A5.
- asparagine [extracellular] + Na+ [extracellular] + tyrosine [cytosol] -> asparagine [cytosol] + Na+ [cytosol] + tyrosine [extracellular]. HMR_5759, encoded by SLC7A6.
- asparagine [cytosol] + valine [extracellular] -> asparagine [extracellular] + valine [cytosol]. HMR_5568, encoded by SLC7A5.
- asparagine [extracellular] + cysteine [cytosol] + Na+ [extracellular] -> asparagine [cytosol] + cysteine [extracellular] + Na+ [cytosol]. HMR_5760, encoded by SLC7A6 or SLC1A5.
- asparagine [cytosol] + threonine [extracellular] -> asparagine [extracellular] + threonine [cytosol]. HMR_5569, encoded by SLC7A5.
- asparagine [extracellular] + leucine [cytosol] + Na+ [extracellular] -> asparagine [cytosol] + leucine [extracellular] + Na+ [cytosol]. HMR_5761, encoded by SLC7A6.
- asparagine [cytosol] + homoserine [extracellular] -> asparagine [extracellular] + homoserine [cytosol]. HMR_5570, encoded by SLC7A5.
- asparagine [extracellular] + Na+ [extracellular] + proline [cytosol] -> asparagine [cytosol] + Na+ [cytosol] + proline [extracellular]. HMR_5762, encoded by SLC7A6.
- asparagine [cytosol] + isoleucine [extracellular] -> asparagine [extracellular] + isoleucine [cytosol]. HMR_5571, encoded by SLC7A5.
- asparagine [extracellular] + Na+ [extracellular] + valine [cytosol] -> asparagine [cytosol] + Na+ [cytosol] + valine [extracellular]. HMR_5763, encoded by SLC7A6.
- asparagine [cytosol] + glycine [extracellular] + Na+ [extracellular] -> asparagine [extracellular] + glycine [cytosol] + Na+ [cytosol]. HMR_5597, encoded by SLC7A6 or SLC7A5.
- asparagine [extracellular] + Na+ [extracellular] + threonine [cytosol] -> asparagine [cytosol] + Na+ [cytosol] + threonine [extracellular]. HMR_5764, encoded by SLC7A6 or SLC1A5.
- asparagine [cytosol] + glutamine [extracellular] + Na+ [extracellular] -> asparagine [extracellular] + glutamine [cytosol] + Na+ [cytosol]. HMR_5627, encoded by SLC7A6 or SLC1A5.
- asparagine [extracellular] + homoserine [cytosol] + Na+ [extracellular] -> asparagine [cytosol] + homoserine [extracellular] + Na+ [cytosol]. HMR_5765, encoded by SLC7A6.
- asparagine [cytosol] + Na+ [extracellular] + serine [extracellular] -> asparagine [extracellular] + Na+ [cytosol] + serine [cytosol]. HMR_5642, encoded by SLC7A6 or SLC1A5.
- asparagine [extracellular] + isoleucine [cytosol] + Na+ [extracellular] -> asparagine [cytosol] + isoleucine [extracellular] + Na+ [cytosol]. HMR_5766, encoded by SLC7A6.
- asparagine [cytosol] + methionine [extracellular] + Na+ [extracellular] -> asparagine [extracellular] + methionine [cytosol] + Na+ [cytosol]. HMR_5657, encoded by SLC7A6 or SLC7A5.
- asparagine [extracellular] + lysine [cytosol] + Na+ [extracellular] -> asparagine [cytosol] + lysine [extracellular] + Na+ [cytosol]. HMR_5882, encoded by SLC7A6.
- asparagine [cytosol] + Na+ [extracellular] + tryptophan [extracellular] -> asparagine [extracellular] + Na+ [cytosol] + tryptophan [cytosol]. HMR_5672, encoded by SLC7A6 or SLC7A5.
- arginine [cytosol] + asparagine [extracellular] + Na+ [extracellular] -> arginine [extracellular] + asparagine [cytosol] + Na+ [cytosol]. HMR_5883, encoded by SLC7A6.
- arginine [extracellular] -> arginine [cytosol]. HMR_5068, encoded by SLC7A1.
- arginine [cytosol] + lysine [extracellular] -> arginine [extracellular] + lysine [cytosol]. HMR_5578, encoded by SLC7A6 or SLC7A5 or SLC3A2.
- arginine [extracellular] + chloride [extracellular] + 2 Na+ [extracellular] -> arginine [cytosol] + chloride [cytosol] + 2 Na+ [cytosol]. HMR_9592, encoded by SLC6A9 or SLC6A14.
- arginine [cytosol] + ornithine [extracellular] -> arginine [extracellular] + ornithine [cytosol]. HMR_5582, encoded by SLC7A6 or SLC7A5.
- arginine [extracellular] + putrescine [cytosol] -> arginine [cytosol] + putrescine [extracellular]. Putrescine Export via Putrescine/Arginine Exchanger (EC 3.6.3.44), encoded by SLC7A7 and SLC3A2.
- arginine [cytosol] + histidine [extracellular] -> arginine [extracellular] + histidine [cytosol]. HMR_5583, encoded by SLC7A6 or SLC7A5.
- arginine [extracellular] + N1-acetylspermidine [cytosol] -> arginine [cytosol] + N1-acetylspermidine [extracellular]. Transport by Y+Lat-2 into Extracellular Space, encoded by SLC7A6 and SLC3A2.
- arginine [cytosol] + citrulline [extracellular] -> arginine [extracellular] + citrulline [cytosol]. HMR_5584, encoded by SLC7A6 or SLC7A5.
- arginine [extracellular] + lysine [cytosol] -> arginine [cytosol] + lysine [extracellular]. (reversible), encoded by SLC7A6 or SLC7A5 or SLC3A2.
- arginine [cytosol] + glycine [extracellular] + Na+ [extracellular] -> arginine [extracellular] + glycine [cytosol] + Na+ [cytosol]. HMR_5828, encoded by SLC7A6.
- arginine [extracellular] + ornithine [cytosol] -> arginine [cytosol] + ornithine [extracellular]. (reversible), encoded by SLC7A6 or SLC7A5.
- arginine [cytosol] + glutamine [extracellular] + Na+ [extracellular] -> arginine [extracellular] + glutamine [cytosol] + Na+ [cytosol]. HMR_5838, encoded by SLC7A6.
- arginine [extracellular] + histidine [cytosol] -> arginine [cytosol] + histidine [extracellular]. (reversible), encoded by SLC7A6 or SLC7A5.
- arginine [cytosol] + Na+ [extracellular] + serine [extracellular] -> arginine [extracellular] + Na+ [cytosol] + serine [cytosol]. HMR_5843, encoded by SLC7A6.
- arginine [extracellular] + citrulline [cytosol] -> arginine [cytosol] + citrulline [extracellular]. (reversible), encoded by SLC7A6 or SLC7A5.
- arginine [cytosol] + methionine [extracellular] + Na+ [extracellular] -> arginine [extracellular] + methionine [cytosol] + Na+ [cytosol]. HMR_5848, encoded by SLC7A6.
- methionine [cytosol] -> methionine [extracellular]. HMR_5073, encoded by (SLC7A8 and SLC3A2) or SLC7A5 or SLC36A1 or SLC7A1 or SLC43A1 or SLC7A7 or SLC43A2.
- methionine [extracellular] + Na+ [extracellular] -> methionine [cytosol] + Na+ [cytosol]. HMR_5324, encoded by SLC6A15 or SLC38A1 or SLC38A2 or SLC22A5 or SLC6A14.
- methionine [cytosol] + serine [extracellular] -> methionine [extracellular] + serine [cytosol]. HMR_5500, encoded by SLC7A5.
- glutamine [cytosol] + methionine [extracellular] -> glutamine [extracellular] + methionine [cytosol]. HMR_5488, encoded by SLC7A5.
- glutamine [extracellular] + glycine [cytosol] + Na+ [extracellular] -> glutamine [cytosol] + glycine [extracellular] + Na+ [cytosol]. HMR_5617, encoded by SLC7A6 or SLC7A5.
- glutamine [cytosol] + serine [extracellular] -> glutamine [extracellular] + serine [cytosol]. HMR_5487, encoded by SLC7A5 or SLC3A2.
- glutamine [extracellular] + Na+ [extracellular] + serine [cytosol] -> glutamine [cytosol] + Na+ [cytosol] + serine [extracellular]. HMR_5619, encoded by SLC7A6 or SLC1A5.
- glutamine [cytosol] + tryptophan [extracellular] -> glutamine [extracellular] + tryptophan [cytosol]. HMR_5489, encoded by SLC7A5.
- glutamine [extracellular] + methionine [cytosol] + Na+ [extracellular] -> glutamine [cytosol] + methionine [extracellular] + Na+ [cytosol]. HMR_5620, encoded by SLC7A6 or SLC7A5.
- glutamine [cytosol] + phenylalanine [extracellular] -> glutamine [extracellular] + phenylalanine [cytosol]. HMR_5490, encoded by SLC7A5.
- glutamine [extracellular] + Na+ [extracellular] + tryptophan [cytosol] -> glutamine [cytosol] + Na+ [cytosol] + tryptophan [extracellular]. HMR_5621, encoded by SLC7A6 or SLC7A5.
- glutamine [cytosol] + tyrosine [extracellular] -> glutamine [extracellular] + tyrosine [cytosol]. HMR_5491, encoded by SLC7A5.
- glutamine [extracellular] + Na+ [extracellular] + phenylalanine [cytosol] -> glutamine [cytosol] + Na+ [cytosol] + phenylalanine [extracellular]. HMR_5622, encoded by SLC7A6 or SLC7A5.
- glutamine [cytosol] + leucine [extracellular] -> glutamine [extracellular] + leucine [cytosol]. HMR_5493, encoded by SLC7A5.
- glutamine [extracellular] + Na+ [extracellular] + tyrosine [cytosol] -> glutamine [cytosol] + Na+ [cytosol] + tyrosine [extracellular]. HMR_5623, encoded by SLC7A6 or SLC7A5.
- glutamine [cytosol] + proline [extracellular] -> glutamine [extracellular] + proline [cytosol]. HMR_5494, encoded by SLC7A5.
- cysteine [cytosol] + glutamine [extracellular] + Na+ [extracellular] -> cysteine [extracellular] + glutamine [cytosol] + Na+ [cytosol]. HMR_5624, encoded by SLC7A6 or SLC1A5.
- cysteine [extracellular] + glycine [cytosol] + Na+ [extracellular] -> cysteine [cytosol] + glycine [extracellular] + Na+ [cytosol]. HMR_5707, encoded by SLC7A6.
- cysteine [cytosol] + serine [extracellular] -> cysteine [extracellular] + serine [cytosol]. HMR_5504, encoded by SLC7A5.
- cysteine [extracellular] + glutamine [cytosol] + Na+ [extracellular] -> cysteine [cytosol] + glutamine [extracellular] + Na+ [cytosol]. HMR_5709, encoded by SLC7A6 or SLC1A5 or SLC1A4.
- cysteine [cytosol] + methionine [extracellular] -> cysteine [extracellular] + methionine [cytosol]. HMR_5515, encoded by SLC7A5.
- cysteine [extracellular] + Na+ [extracellular] + serine [cytosol] -> cysteine [cytosol] + Na+ [cytosol] + serine [extracellular]. HMR_5710, encoded by SLC7A6 or SLC1A5 or SLC1A4.
- cysteine [cytosol] + tryptophan [extracellular] -> cysteine [extracellular] + tryptophan [cytosol]. HMR_5525, encoded by SLC7A5.
- cysteine [extracellular] + methionine [cytosol] + Na+ [extracellular] -> cysteine [cytosol] + methionine [extracellular] + Na+ [cytosol]. HMR_5711, encoded by SLC7A6.
- cysteine [cytosol] + phenylalanine [extracellular] -> cysteine [extracellular] + phenylalanine [cytosol]. HMR_5534, encoded by SLC7A5.
- cysteine [extracellular] + Na+ [extracellular] + tryptophan [cytosol] -> cysteine [cytosol] + Na+ [cytosol] + tryptophan [extracellular]. HMR_5712, encoded by SLC7A6.
- cysteine [cytosol] + tyrosine [extracellular] -> cysteine [extracellular] + tyrosine [cytosol]. HMR_5542, encoded by SLC7A5.
- cysteine [extracellular] + Na+ [extracellular] + phenylalanine [cytosol] -> cysteine [cytosol] + Na+ [cytosol] + phenylalanine [extracellular]. HMR_5713, encoded by SLC7A6.
- cysteine [cytosol] + proline [extracellular] -> cysteine [extracellular] + proline [cytosol]. HMR_5551, encoded by SLC7A5.
- cysteine [extracellular] + Na+ [extracellular] + tyrosine [cytosol] -> cysteine [cytosol] + Na+ [cytosol] + tyrosine [extracellular]. HMR_5714, encoded by SLC7A6.
- cysteine [cytosol] + valine [extracellular] -> cysteine [extracellular] + valine [cytosol]. HMR_5553, encoded by SLC7A5.
- cysteine [extracellular] + leucine [cytosol] + Na+ [extracellular] -> cysteine [cytosol] + leucine [extracellular] + Na+ [cytosol]. HMR_5715, encoded by SLC7A6.
- cysteine [cytosol] + threonine [extracellular] -> cysteine [extracellular] + threonine [cytosol]. HMR_5554, encoded by SLC7A5.
- cysteine [extracellular] + Na+ [extracellular] + proline [cytosol] -> cysteine [cytosol] + Na+ [cytosol] + proline [extracellular]. HMR_5716, encoded by SLC7A6.
- cysteine [cytosol] + homoserine [extracellular] -> cysteine [extracellular] + homoserine [cytosol]. HMR_5555, encoded by SLC7A5.
- asparagine [cytosol] + cysteine [extracellular] + Na+ [extracellular] -> asparagine [extracellular] + cysteine [cytosol] + Na+ [cytosol]. HMR_5717, encoded by SLC7A6 or SLC1A5 or SLC1A4.
- asparagine [extracellular] + Na+ [extracellular] + ornithine [cytosol] -> asparagine [cytosol] + Na+ [cytosol] + ornithine [extracellular]. HMR_5884, encoded by SLC7A6.
- asparagine [cytosol] + Na+ [extracellular] + phenylalanine [extracellular] -> asparagine [extracellular] + Na+ [cytosol] + phenylalanine [cytosol]. HMR_5687, encoded by SLC7A6.
- asparagine [extracellular] + histidine [cytosol] + Na+ [extracellular] -> asparagine [cytosol] + histidine [extracellular] + Na+ [cytosol]. HMR_5885, encoded by SLC7A6.
- asparagine [cytosol] + Na+ [extracellular] + tyrosine [extracellular] -> asparagine [extracellular] + Na+ [cytosol] + tyrosine [cytosol]. HMR_5702, encoded by SLC7A6.
- asparagine [extracellular] + citrulline [cytosol] + Na+ [extracellular] -> asparagine [cytosol] + citrulline [extracellular] + Na+ [cytosol]. HMR_5886, encoded by SLC7A6.
- asparagine [cytosol] + leucine [extracellular] + Na+ [extracellular] -> asparagine [extracellular] + leucine [cytosol] + Na+ [cytosol]. HMR_5732, encoded by SLC7A6.
- asparagine [extracellular] + H+ [cytosol] + Na+ [extracellular] -> asparagine [cytosol] + H+ [extracellular] + Na+ [cytosol]. HMR_6382, encoded by SLC38A5 or SLC38A1 or SLC38A2 or SLC6A14.
- asparagine [cytosol] + Na+ [extracellular] + proline [extracellular] -> asparagine [extracellular] + Na+ [cytosol] + proline [cytosol]. HMR_5747, encoded by SLC7A6.
- asparagine [extracellular] + glycine [cytosol] -> asparagine [cytosol] + glycine [extracellular]. (reversible), encoded by SLC7A5.
- asparagine [cytosol] + Na+ [extracellular] + valine [extracellular] -> asparagine [extracellular] + Na+ [cytosol] + valine [cytosol]. HMR_5778, encoded by SLC7A6.
- asparagine [extracellular] + glutamine [cytosol] -> asparagine [cytosol] + glutamine [extracellular]. (reversible), encoded by SLC7A5.
- asparagine [cytosol] + Na+ [extracellular] + threonine [extracellular] -> asparagine [extracellular] + Na+ [cytosol] + threonine [cytosol]. HMR_5793, encoded by SLC7A6 or SLC1A5.
- asparagine [extracellular] + serine [cytosol] -> asparagine [cytosol] + serine [extracellular]. (reversible), encoded by SLC7A5.
- asparagine [cytosol] + homoserine [extracellular] + Na+ [extracellular] -> asparagine [extracellular] + homoserine [cytosol] + Na+ [cytosol]. HMR_5808, encoded by SLC7A6.
- asparagine [extracellular] + methionine [cytosol] -> asparagine [cytosol] + methionine [extracellular]. (reversible), encoded by SLC7A5.
- asparagine [cytosol] + isoleucine [extracellular] + Na+ [extracellular] -> asparagine [extracellular] + isoleucine [cytosol] + Na+ [cytosol]. HMR_5823, encoded by SLC7A6.
- asparagine [extracellular] + tryptophan [cytosol] -> asparagine [cytosol] + tryptophan [extracellular]. (reversible), encoded by SLC7A5.
- alanine [extracellular] + asparagine [cytosol] -> alanine [cytosol] + asparagine [extracellular]. (reversible), encoded by SLC7A5.
- asparagine [extracellular] + phenylalanine [cytosol] -> asparagine [cytosol] + phenylalanine [extracellular]. (reversible), encoded by SLC7A5.
- Na+ [extracellular] + phenylalanine [extracellular] -> Na+ [cytosol] + phenylalanine [cytosol]. HMR_5319, encoded by SLC38A1 or SLC38A2 or SLC7A1 or SLC6A14.
- phenylalanine [cytosol] -> phenylalanine [extracellular]. HMR_5082, encoded by (SLC7A8 and SLC3A2) or SLC7A5 or SLC16A10 or SLC36A1 or SLC7A1 or SLC43A1 or SLC7A7 or SLC43A2.
- glycine [cytosol] + phenylalanine [extracellular] -> glycine [extracellular] + phenylalanine [cytosol]. HMR_5463, encoded by SLC7A5.
- glutamine [cytosol] + glycine [extracellular] + Na+ [extracellular] -> glutamine [extracellular] + glycine [cytosol] + Na+ [cytosol]. HMR_5588, encoded by SLC7A6 or SLC7A5.
- glutamine [extracellular] + leucine [cytosol] + Na+ [extracellular] -> glutamine [cytosol] + leucine [extracellular] + Na+ [cytosol]. HMR_5625, encoded by SLC7A6 or SLC7A5.
- glutamine [cytosol] + valine [extracellular] -> glutamine [extracellular] + valine [cytosol]. HMR_5496, encoded by SLC7A5.
- glutamine [extracellular] + Na+ [extracellular] + proline [cytosol] -> glutamine [cytosol] + Na+ [cytosol] + proline [extracellular]. HMR_5626, encoded by SLC7A6 or SLC7A5.
- glutamine [cytosol] + threonine [extracellular] -> glutamine [extracellular] + threonine [cytosol]. HMR_5497, encoded by SLC7A5 or SLC3A2.
- glutamine [extracellular] + Na+ [extracellular] + valine [cytosol] -> glutamine [cytosol] + Na+ [cytosol] + valine [extracellular]. HMR_5628, encoded by SLC7A6 or SLC7A5.
- glutamine [cytosol] + homoserine [extracellular] -> glutamine [extracellular] + homoserine [cytosol]. HMR_5498, encoded by SLC7A5.
- glutamine [extracellular] + Na+ [extracellular] + threonine [cytosol] -> glutamine [cytosol] + Na+ [cytosol] + threonine [extracellular]. HMR_5629, encoded by SLC7A6 or SLC1A5.
- glutamine [cytosol] + isoleucine [extracellular] -> glutamine [extracellular] + isoleucine [cytosol]. HMR_5499, encoded by SLC7A5.
- glutamine [extracellular] + homoserine [cytosol] + Na+ [extracellular] -> glutamine [cytosol] + homoserine [extracellular] + Na+ [cytosol]. HMR_5630, encoded by SLC7A6 or SLC7A5.
- glutamine [cytosol] + Na+ [extracellular] + serine [extracellular] -> glutamine [extracellular] + Na+ [cytosol] + serine [cytosol]. HMR_5634, encoded by SLC7A6 or SLC1A5.
- glutamine [extracellular] + isoleucine [cytosol] + Na+ [extracellular] -> glutamine [cytosol] + isoleucine [extracellular] + Na+ [cytosol]. HMR_5631, encoded by SLC7A6 or SLC7A5.
- glutamine [cytosol] + methionine [extracellular] + Na+ [extracellular] -> glutamine [extracellular] + methionine [cytosol] + Na+ [cytosol]. HMR_5649, encoded by SLC7A6 or SLC7A5.
- glutamine [extracellular] + lysine [cytosol] + Na+ [extracellular] -> glutamine [cytosol] + lysine [extracellular] + Na+ [cytosol]. HMR_5837, encoded by SLC7A6.
- glutamine [cytosol] + Na+ [extracellular] + tryptophan [extracellular] -> glutamine [extracellular] + Na+ [cytosol] + tryptophan [cytosol]. HMR_5664, encoded by SLC7A6 or SLC7A5.
- glutamine [extracellular] + Na+ [extracellular] + ornithine [cytosol] -> glutamine [cytosol] + Na+ [cytosol] + ornithine [extracellular]. HMR_5839, encoded by SLC7A6.
- glutamine [cytosol] + Na+ [extracellular] + phenylalanine [extracellular] -> glutamine [extracellular] + Na+ [cytosol] + phenylalanine [cytosol]. HMR_5679, encoded by SLC7A6.
- glutamine [extracellular] + histidine [cytosol] + Na+ [extracellular] -> glutamine [cytosol] + histidine [extracellular] + Na+ [cytosol]. HMR_5840, encoded by SLC7A6.
- glutamine [cytosol] + Na+ [extracellular] + tyrosine [extracellular] -> glutamine [extracellular] + Na+ [cytosol] + tyrosine [cytosol]. HMR_5694, encoded by SLC7A6.
- citrulline [cytosol] + glutamine [extracellular] + Na+ [extracellular] -> citrulline [extracellular] + glutamine [cytosol] + Na+ [cytosol]. HMR_5841, encoded by SLC7A6.
- citrulline [extracellular] + lysine [cytosol] -> citrulline [cytosol] + lysine [extracellular]. (reversible), encoded by SLC7A6 or SLC7A5.
- citrulline [cytosol] + lysine [extracellular] -> citrulline [extracellular] + lysine [cytosol]. HMR_5581, encoded by SLC7A6 or SLC7A5.
- citrulline [extracellular] + histidine [cytosol] -> citrulline [cytosol] + histidine [extracellular]. (reversible), encoded by SLC7A6 or SLC7A5.
- citrulline [cytosol] + histidine [extracellular] -> citrulline [extracellular] + histidine [cytosol]. HMR_5586, encoded by SLC7A6 or SLC7A5.
- histidine [cytosol] -> histidine [extracellular]. HMR_5070, encoded by (SLC7A8 and SLC3A2) or SLC7A5 or SLC36A1 or SLC7A1 or SLC43A1 or SLC7A7 or SLC43A2.
- histidine [extracellular] + Na+ [extracellular] -> histidine [cytosol] + Na+ [cytosol]. HMR_5333, encoded by SLC38A2 or SLC6A14.
- histidine [cytosol] + lysine [extracellular] -> histidine [extracellular] + lysine [cytosol]. HMR_5580, encoded by SLC7A6 or SLC7A5.
- H+ [cytosol] + histidine [extracellular] + Na+ [extracellular] -> H+ [extracellular] + histidine [cytosol] + Na+ [cytosol]. HMR_6384, encoded by SLC38A5 or SLC38A2 or SLC6A14.
- histidine [cytosol] + ornithine [extracellular] -> histidine [extracellular] + ornithine [cytosol]. HMR_5585, encoded by SLC7A6 or SLC7A5.
- chloride [extracellular] + histidine [extracellular] + 2 Na+ [extracellular] -> chloride [cytosol] + histidine [cytosol] + 2 Na+ [cytosol]. HMR 9593, encoded by SLC6A9 or SLC6A14.
- glycine [extracellular] + histidine [cytosol] + Na+ [extracellular] -> glycine [cytosol] + histidine [extracellular] + Na+ [cytosol]. HMR_5830, encoded by SLC7A6.
- glycine [cytosol] + tyrosine [extracellular] -> glycine [extracellular] + tyrosine [cytosol]. HMR_5464, encoded by SLC7A5.
- glycine [extracellular] + Na+ [extracellular] + serine [cytosol] -> glycine [cytosol] + Na+ [cytosol] + serine [extracellular]. HMR_5589, encoded by SLC7A6 or SLC7A5.
- glycine [cytosol] + leucine [extracellular] -> glycine [extracellular] + leucine [cytosol]. HMR_5466, encoded by SLC7A5.
- glycine [extracellular] + methionine [cytosol] + Na+ [extracellular] -> glycine [cytosol] + methionine [extracellular] + Na+ [cytosol]. HMR_5590, encoded by SLC7A6 or SLC7A5.
- glycine [cytosol] + proline [extracellular] -> glycine [extracellular] + proline [cytosol]. HMR_5467, encoded by SLC7A5.
- glycine [extracellular] + Na+ [extracellular] + tryptophan [cytosol] -> glycine [cytosol] + Na+ [cytosol] + tryptophan [extracellular]. HMR_5591, encoded by SLC7A6 or SLC7A5.
- glycine [cytosol] + valine [extracellular] -> glycine [extracellular] + valine [cytosol]. HMR_5469, encoded by SLC7A5.
- glycine [extracellular] + Na+ [extracellular] + phenylalanine [cytosol] -> glycine [cytosol] + Na+ [cytosol] + phenylalanine [extracellular]. HMR_5592, encoded by SLC7A6 or SLC7A5.
- glycine [cytosol] + threonine [extracellular] -> glycine [extracellular] + threonine [cytosol]. HMR_5470, encoded by SLC7A5 or SLC3A2.
- glycine [extracellular] + Na+ [extracellular] + tyrosine [cytosol] -> glycine [cytosol] + Na+ [cytosol] + tyrosine [extracellular]. HMR_5593, encoded by SLC7A6 or SLC7A5.
- glycine [cytosol] + homoserine [extracellular] -> glycine [extracellular] + homoserine [cytosol]. HMR_5471, encoded by SLC7A5.
- cysteine [cytosol] + glycine [extracellular] + Na+ [extracellular] -> cysteine [extracellular] + glycine [cytosol] + Na+ [cytosol]. HMR_5594, encoded by SLC7A6 or SLC7A5.
- cysteine [extracellular] + Na+ [extracellular] + valine [cytosol] -> cysteine [cytosol] + Na+ [cytosol] + valine [extracellular]. HMR_5718, encoded by SLC7A6.
- cysteine [cytosol] + isoleucine [extracellular] -> cysteine [extracellular] + isoleucine [cytosol]. HMR_5556, encoded by SLC7A5.
- cysteine [extracellular] + Na+ [extracellular] + threonine [cytosol] -> cysteine [cytosol] + Na+ [cytosol] + threonine [extracellular]. HMR_5719, encoded by SLC7A6 or SLC1A5 or SLC1A4 or SLC7A11.
- cysteine [cytosol] + Na+ [extracellular] + serine [extracellular] -> cysteine [extracellular] + Na+ [cytosol] + serine [cytosol]. HMR_5639, encoded by SLC7A6 or SLC1A5 or SLC1A4.
- cysteine [extracellular] + homoserine [cytosol] + Na+ [extracellular] -> cysteine [cytosol] + homoserine [extracellular] + Na+ [cytosol]. HMR_5720, encoded by SLC7A6.
- cysteine [cytosol] + methionine [extracellular] + Na+ [extracellular] -> cysteine [extracellular] + methionine [cytosol] + Na+ [cytosol]. HMR_5654, encoded by SLC7A6 or SLC7A5.
- cysteine [extracellular] + isoleucine [cytosol] + Na+ [extracellular] -> cysteine [cytosol] + isoleucine [extracellular] + Na+ [cytosol]. HMR_5721, encoded by SLC7A6.
- cysteine [cytosol] + Na+ [extracellular] + tryptophan [extracellular] -> cysteine [extracellular] + Na+ [cytosol] + tryptophan [cytosol]. HMR_5669, encoded by SLC7A6 or SLC7A5.
- cysteine [extracellular] + lysine [cytosol] + Na+ [extracellular] -> cysteine [cytosol] + lysine [extracellular] + Na+ [cytosol]. HMR_5867, encoded by SLC7A6.
- cysteine [cytosol] + Na+ [extracellular] + phenylalanine [extracellular] -> cysteine [extracellular] + Na+ [cytosol] + phenylalanine [cytosol]. HMR_5684, encoded by SLC7A6.
- arginine [cytosol] + cysteine [extracellular] + Na+ [extracellular] -> arginine [extracellular] + cysteine [cytosol] + Na+ [cytosol]. HMR_5868, encoded by SLC7A6.
- cysteine [cytosol] + Na+ [extracellular] + tyrosine [extracellular] -> cysteine [extracellular] + Na+ [cytosol] + tyrosine [cytosol]. HMR_5699, encoded by SLC7A6.
- cysteine [extracellular] + Na+ [extracellular] + ornithine [cytosol] -> cysteine [cytosol] + Na+ [cytosol] + ornithine [extracellular]. HMR_5869, encoded by SLC7A6.
- cysteine [cytosol] + leucine [extracellular] + Na+ [extracellular] -> cysteine [extracellular] + leucine [cytosol] + Na+ [cytosol]. HMR_5730, encoded by SLC7A6.
- cysteine [extracellular] + histidine [cytosol] + Na+ [extracellular] -> cysteine [cytosol] + histidine [extracellular] + Na+ [cytosol]. HMR_5870, encoded by SLC7A6.
- cysteine [cytosol] + Na+ [extracellular] + proline [extracellular] -> cysteine [extracellular] + Na+ [cytosol] + proline [cytosol]. HMR_5745, encoded by SLC7A6.
- citrulline [cytosol] + cysteine [extracellular] + Na+ [extracellular] -> citrulline [extracellular] + cysteine [cytosol] + Na+ [cytosol]. HMR_5871, encoded by SLC7A6.
- cysteine [cytosol] + Na+ [extracellular] + valine [extracellular] -> cysteine [extracellular] + Na+ [cytosol] + valine [cytosol]. HMR_5775, encoded by SLC7A6.
- cysteine [extracellular] + Na+ [extracellular] -> cysteine [cytosol] + Na+ [cytosol]. HMR_6377, encoded by SLC6A15 or SLC1A5 or SLC1A4 or SLC6A14.
- cysteine [cytosol] + Na+ [extracellular] + threonine [extracellular] -> cysteine [extracellular] + Na+ [cytosol] + threonine [cytosol]. HMR_5790, encoded by SLC7A6 or SLC1A5 or SLC1A4.
- chloride [extracellular] + cysteine [extracellular] + 2 Na+ [extracellular] -> chloride [cytosol] + cysteine [cytosol] + 2 Na+ [cytosol]. HMR_9599, encoded by SLC6A9 or SLC6A14.
- cysteine [cytosol] + homoserine [extracellular] + Na+ [extracellular] -> cysteine [extracellular] + homoserine [cytosol] + Na+ [cytosol]. HMR_5805, encoded by SLC7A6.
- cysteine [extracellular] + H+ [cytosol] + Na+ [extracellular] -> cysteine [cytosol] + H+ [extracellular] + Na+ [cytosol]. Transport of L-Cysteine with Symport of Sodium And Antiport of Proton by Snat5 Transporter, encoded by SLC38A5.
- cysteine [cytosol] + isoleucine [extracellular] + Na+ [extracellular] -> cysteine [extracellular] + isoleucine [cytosol] + Na+ [cytosol]. HMR_5820, encoded by SLC7A6.
- cysteine [extracellular] + glycine [cytosol] -> cysteine [cytosol] + glycine [extracellular]. (reversible), encoded by (SLC7A8 and SLC3A2) or SLC7A5.
- alanine [extracellular] + cysteine [cytosol] -> alanine [cytosol] + cysteine [extracellular]. (reversible), encoded by SLC7A5.
- cysteine [extracellular] + glutamine [cytosol] -> cysteine [cytosol] + glutamine [extracellular]. (reversible), encoded by SLC7A5 and SLC3A2.
- asparagine [extracellular] + cysteine [cytosol] -> asparagine [cytosol] + cysteine [extracellular]. (reversible), encoded by SLC7A5.
- cysteine [extracellular] + serine [cytosol] -> cysteine [cytosol] + serine [extracellular]. (reversible), encoded by SLC7A5.
- cysteine [cytosol] + H+ [extracellular] + Na+ [cytosol] -> cysteine [extracellular] + H+ [cytosol] + Na+ [extracellular]. Transport of L-Cysteine with Symport of Sodium And Antiport of Proton by Snat5 Transporter (reversible), encoded by SLC38A5.
- cysteine [extracellular] + methionine [cytosol] -> cysteine [cytosol] + methionine [extracellular]. (reversible), encoded by SLC7A5.
- leucine [cytosol] + methionine [extracellular] -> leucine [extracellular] + methionine [cytosol]. HMR_5516, encoded by SLC7A5 and SLC3A2.
- leucine [extracellular] + Na+ [extracellular] -> leucine [cytosol] + Na+ [cytosol]. HMR_5315, encoded by SLC6A15 or SLC38A1 or SLC38A2 or SLC7A1 or SLC3A2 or SLC6A14.
- leucine [cytosol] -> leucine [extracellular]. HMR_5085, encoded by (SLC7A8 and SLC3A2) or SLC7A5 or SLC36A1 or SLC7A1 or SLC43A1 or SLC7A7 or SLC43A2.
- homoserine [cytosol] + leucine [extracellular] -> homoserine [extracellular] + leucine [cytosol]. HMR_5561, encoded by SLC7A5.
- glycine [cytosol] + homoserine [extracellular] + Na+ [extracellular] -> glycine [extracellular] + homoserine [cytosol] + Na+ [cytosol]. HMR_5797, encoded by SLC7A6.
- glycine [extracellular] + leucine [cytosol] + Na+ [extracellular] -> glycine [cytosol] + leucine [extracellular] + Na+ [cytosol]. HMR_5595, encoded by SLC7A6 or SLC7A5.
- glycine [cytosol] + isoleucine [extracellular] -> glycine [extracellular] + isoleucine [cytosol]. HMR_5472, encoded by SLC7A5.
- glycine [extracellular] + Na+ [extracellular] + proline [cytosol] -> glycine [cytosol] + Na+ [cytosol] + proline [extracellular]. HMR_5596, encoded by SLC7A6 or SLC7A5.